Lactobacillus_SEED_model (SizheQiu/LbPtEPS): D-Glutamine and D-glutamate metabolism
Organism: an organism or community that the file does not name
3 reactions and 2 genes.
The model file names no subsystems; reactions are grouped by the subsystem or pathway that their identifiers have in BiGG, VMH, KEGG or MetaCyc, so a group may be only a fragment of its pathway.

- L-Glutamate ⇌ D-Glutamate in the cytosol_0. glutamate racemase (EC 5.1.1.3), encoded by 1_1933 or 1_1854.
- ATP + D-Glutamate + UDP-N-acetylmuramoyl-L-alanine → ADP + UDP-N-acetylmuramoyl-L-alanyl-D-glutamate + Phosphate + H+ in the cytosol_0. UDP-N-acetylmuramoyl-L-alanine:D-glutamate ligase(ADP-forming) (EC 6.3.2.9), encoded by unknown gene.
- L-Alanine + ATP + UDP-MurNAc → Phosphate + H+ + ADP + UDP-N-acetylmuramoyl-L-alanine in the cytosol_0. UDP-N-acetylmuramate:L-alanine ligase (ADP-forming) (EC 6.3.2.8), encoded by unknown gene.

Genes: 1_1933, 1_1854